Sulfur metabolism - Brucella canis RM6/66
KEGG pathway bcar00920
Organism: Brucella canis RM6/66 (Prokaryotes > Bacteria > Alphaproteobacteria > Brucella)
Derived from the reference map by orthology, which does not show that the pathway is active here.
Class: Metabolism > Energy metabolism

Sulfur is an essential element for life and the metabolism of organic sulfur compounds plays an important role in the global sulfur cycle. Sulfur occurs in various oxidation states ranging from +6 in sulfate to -2 in sulfide (H2S). Sulfate reduction can occur in both an energy consuming assimilatory pathway and an energy producing dissimilatory pathway. The assimilatory pathway, which is found in a wide range of organisms, produces reduced sulfur compounds for the biosynthesis of S-containing amino acids and does not lead to direct excretion of sulfide. In the dissimilatory pathway, which is restricted to obligatory anaerobic bacterial and archaeal lineages, sulfate (or sulfur) is the terminal electron acceptor of the respiratory chain producing large quantities of inorganic sulfide. Both pathways start from the activation of sulfate by reaction with ATP to form adenylyl sulfate (APS). In the assimilatory pathway APS is converted to 3'-phosphoadenylyl sulfate (PAPS) and then reduced to sulfite, and sulfite is further reduced to sulfide by the assimilatory sulfite reductase. In the dissimilatory pathway APS is directly reduced to sulfite, and sulfite is further reduced to sulfide by the dissimilatory sulfite reductase. The capacity for oxidation of sulfur is quite widespread among bacteria and archaea, comprising phototrophs and chemolithoautotrophs. The SOX (sulfur-oxidation) system is a well-known sulfur oxidation pathway and is found in both photosynthetic and non-photosynthetic sulfur-oxidizing bacteria. Green sulfur bacteria and purple sulfur bacteria carry out anoxygenic photosynthesis with reduced sulfur compounds such as sulfide and elemental sulfur, as well as thiosulfate (in some species with the SOX system), as the electron donor for photoautotrophic growth. In some chemolithoautotrophic sulfur oxidizers (such as Thiobacillus denitrificans), it has been suggested that dissimilatory sulfur reduction enzymes operate in the reverse direction, forming a sulfur oxidation pathway from sulfite to APS and then to sulfate.

## Assimilatory sulfate reduction, sulfate => H2S (module M00176, complete in this genome)
1. Sulfate <=> Adenylyl sulfate. ATP + Sulfate <=> Diphosphate + Adenylyl sulfate (R00529, EC 2.7.7.4). Catalysed by bifunctional enzyme CysN/CysC: cysC (DK60_294); sulfate adenylyltransferase subunit 2: cysD (DK60_293).
2. Adenylyl sulfate => 3'-Phosphoadenylyl sulfate. ATP + Adenylyl sulfate <=> ADP + 3'-Phosphoadenylyl sulfate (R00509, EC 2.7.1.25). Catalysed by bifunctional enzyme CysN/CysC: cysC.
3. 3'-Phosphoadenylyl sulfate => Sulfite. Thioredoxin + 3'-Phosphoadenylyl sulfate <=> Thioredoxin disulfide + Sulfite + Adenosine 3',5'-bisphosphate (R02021, EC 1.8.4.8). Catalysed by phosphoadenosine phosphosulfate reductase: cysH (DK60_284).
4. Sulfite <=> Hydrogen sulfide. Hydrogen sulfide + 3 NADP+ + 3 H2O <=> Sulfite + 3 NADPH + 3 H+ (R00858, EC 1.8.1.2). Catalysed by sulfite reductase (NADPH) flavoprotein alpha-component: DK60_3109; sulfite reductase (NADPH) hemoprotein beta-component: DK60_283.

## Cysteine biosynthesis, serine => cysteine (module M00021, complete in this genome)
1. L-Serine => O-Acetyl-L-serine. L-Serine + Acetyl-CoA <=> O-Acetyl-L-serine + CoA (R00586, EC 2.3.1.30). Catalysed by serine O-acetyltransferase: cysE (DK60_1304).
2. O-Acetyl-L-serine + Hydrogen sulfide => L-Cysteine. O-Acetyl-L-serine + Hydrogen sulfide <=> L-Cysteine + Acetate (R00897, EC 2.5.1.47). Catalysed by cysteine synthase: cysK (DK60_1945), DK60_1105.

## Further reactions
* 3-(Methylthio)propanoyl-CoA => 3-(Methylthio)acryloyl-CoA. 3-(Methylthio)propanoyl-CoA + Acceptor <=> 3-(Methylthio)acryloyl-CoA + Reduced acceptor (R11130, EC 1.3.99.41). Catalysed by 3-(methylsulfanyl)propanoyl-CoA dehydrogenase: DK60_497, DK60_2490.
* 3'-Phosphoadenylyl sulfate => Adenylyl sulfate. 3'-Phosphoadenylyl sulfate + H2O <=> Adenylyl sulfate + Orthophosphate (R00508, EC 3.1.3.7). Catalysed by 3'(2'), 5'-bisphosphate nucleotidase: cysQ (DK60_295).
* O-Succinyl-L-homoserine + Hydrogen sulfide => Succinate + L-Homocysteine. O-Succinyl-L-homoserine + Hydrogen sulfide <=> L-Homocysteine + Succinate (R01288, EC 2.5.1.-). Catalysed by O-succinylhomoserine sulfhydrylase: metZ (DK60_402).
* Thiosulfate => Sulfite. Thiosulfate + Cyanide ion <=> Sulfite + Thiocyanate (R01931, EC 2.8.1.1). Catalysed by thiosulfate/3-mercaptopyruvate sulfurtransferase: DK60_1107.
* L-Homoserine => O-Succinyl-L-homoserine. Succinyl-CoA + L-Homoserine <=> CoA + O-Succinyl-L-homoserine (R01777, EC 2.3.1.46). Catalysed by homoserine O-succinyltransferase/O-acetyltransferase: metA (DK60_2208).

## Other genes on the map
* DK60_1369: sulfate ABC transporter, sulfate-binding family protein [K02048]
* DK60_214: sulfate ABC transporter, sulfate-binding family protein [K23163]
* cysT (DK60_215): sulfate ABC transporter, permease protein CysT [K02046]
* cysT (DK60_1368): sulfate ABC transporter, permease protein CysT [K02046]
* cysW (DK60_216): sulfate ABC transporter, permease protein CysW [K02047]
* cysW (DK60_1367): sulfate ABC transporter, permease protein CysW [K02047]
* cysA (DK60_217): sulfate ABC transporter, ATP-binding family protein [K02045; EC 7.3.2.3]
* DK60_2871: ABC transporter, substrate-binding, aliphatic sulfonates family protein [K15553]
* DK60_3154: NMT1-like family protein [K15553]
* DK60_2873: binding--dependent transport system inner membrane component family protein [K15554]
* DK60_3155: binding--dependent transport system inner membrane component family protein [K15554]
* DK60_2872: ABC transporter family protein [K15555; EC 7.6.2.14]
* DK60_3156: ABC transporter family protein [K15555; EC 7.6.2.14]

## Modules complete in this genome
* Cysteine biosynthesis, serine => cysteine (M00021)
* Assimilatory sulfate reduction, sulfate => H2S (M00176)
